One subsystem of Generated by homology with MetaCyc database (JunGeng/Microbiota-D3), a genome-scale metabolic model of Pyramidobacter piscolens W5455: 3 reactions and 3 genes.

reaction | equation | compartment | EC | gene rule | PMID
glutamate 5-kinase;gamma-glutamyl kinase | ATP + L-glutamate -> ADP + gamma-L-glutamyl 5-phosphate | system | 2.7.2.11 | WP_009163536.1 | -
glutamate-5-semialdehyde dehydrogenase;gamma-glutamyl phosphate reductase | gamma-L-glutamyl 5-phosphate + NADPH + H+ -> L-glutamate-5-semialdehyde + NADP+ + phosphate | system | 1.2.1.41 | WP_040549923.1 | -
L-ornithine carbamoyltransferase;ornithine carbamoyltransferase, catabolic | carbamoyl phosphate + L-ornithine <-> L-citrulline + H+ + phosphate | system | 2.1.3.3 | argF | -

Genes: WP_040549923.1, WP_009163536.1, argF

Subsystem: L-citrulline biosynthesis